# Nucleotide metabolism - Ignavigranum ruoffiae
KEGG pathway iru01232
Organism: Ignavigranum ruoffiae (Prokaryotes > Bacteria > Bacilli > Ignavigranum)
Derived from the reference map by orthology, which does not show that the pathway is active here.
Only part of this genome's gene assignments is listed here.
Class: Pathway map

Guanine ribonucleotide biosynthesis, IMP => GDP,GTP (module M00050, complete in this genome):
Step 1: IMP => Xanthosine 5'-phosphate. IMP + NAD+ + H2O <=> Xanthosine 5'-phosphate + NADH + H+ (R01130, EC 1.1.1.205). Catalysed by IMP dehydrogenase: guaB (M0R79_03255).
Step 2: Xanthosine 5'-phosphate => GMP. ATP + Xanthosine 5'-phosphate + Ammonia <=> AMP + Diphosphate + GMP (R01230, EC 6.3.5.2). Catalysed by GMP synthase (glutamine-hydrolysing): guaA (M0R79_01380). Alternatively: ATP + Xanthosine 5'-phosphate + L-Glutamine + H2O <=> AMP + Diphosphate + GMP + L-Glutamate (R01231, EC 6.3.5.2). Catalysed by GMP synthase (glutamine-hydrolysing): guaA.
Step 3: GMP <=> GDP. ATP + GMP <=> ADP + GDP (R00332, EC 2.7.4.8). Catalysed by guanylate kinase: gmk (M0R79_07095).
Step 4: GDP <=> GTP. ATP + GDP <=> ADP + GTP (R00330, EC 2.7.4.6). Catalysed by nucleoside-diphosphate kinase: ndk (M0R79_01465).

Pyrimidine deoxyribonucleotide biosynthesis, UDP => dTTP (module M00938, complete in this genome):
Step 1: UDP <=> dUDP. dUDP + Thioredoxin disulfide + H2O <=> Thioredoxin + UDP (R02018, EC 1.17.4.1). Catalysed by ribonucleoside-diphosphate reductase beta chain: nrdF (M0R79_01580).
Step 2: dUDP <=> dUTP. ATP + dUDP <=> ADP + dUTP (R02331, EC 2.7.4.6). Catalysed by nucleoside-diphosphate kinase: ndk.
Step 3: dUTP => dUMP. Reaction R02100.
Step 4: dUMP => dTMP. Reaction R02101 or R06613.
Step 5: dTMP => dTDP. ATP + dTMP <=> ADP + dTDP (R02094, EC 2.7.4.9). Catalysed by dTMP kinase: tmk (M0R79_03740).
Step 6: dTDP <=> dTTP. ATP + dTDP <=> ADP + dTTP (R02093, EC 2.7.4.6). Catalysed by nucleoside-diphosphate kinase: ndk.

Deoxyribonucleotide biosynthesis, ADP/GDP/CDP/UDP => dATP/dGTP/dCTP/dUTP (module M00053, partly present):
Step 1: ADP => dADP. dADP + Thioredoxin disulfide + H2O <=> Thioredoxin + ADP (R02017, EC 1.17.4.1). Catalysed by ribonucleoside-diphosphate reductase beta chain: nrdF.
Step 2: dADP <=> dATP. ATP + dADP <=> ADP + dATP (R01137, EC 2.7.4.6). Catalysed by nucleoside-diphosphate kinase: ndk.
Step 3: New starting compound: GDP => dGDP. dGDP + Thioredoxin disulfide + H2O <=> GDP + Thioredoxin (R02019, EC 1.17.4.1). Catalysed by ribonucleoside-diphosphate reductase beta chain: nrdF.
Step 4: dGDP <=> dGTP. ATP + dGDP <=> ADP + dGTP (R01857, EC 2.7.4.6). Catalysed by nucleoside-diphosphate kinase: ndk.
Step 5: New starting compound: CDP => dCDP. dCDP + Thioredoxin disulfide + H2O <=> Thioredoxin + CDP (R02024, EC 1.17.4.1). Catalysed by ribonucleoside-diphosphate reductase beta chain: nrdF.
Step 6: dCDP <=> dCTP. ATP + dCDP <=> ADP + dCTP (R02326, EC 2.7.4.6). Catalysed by nucleoside-diphosphate kinase: ndk.
Step 7: New starting compound: UDP <=> dUDP. Reaction R02018 (nrdF), as in step 1 of module M00938.
Step 8: dUDP <=> dUTP. Reaction R02331 (ndk), as in step 2 of module M00938.

Adenine ribonucleotide degradation, AMP => Urate (module M00958, partly present):
Step 1: AMP => IMP. Reaction R00181.
Step 2: IMP => Inosine. IMP + H2O <=> Inosine + Orthophosphate (R01126, EC 3.1.3.5). Catalysed by 5'/3'-nucleotidase: surE (M0R79_03490), surE (M0R79_06050).
Step 3: From the substrate of step 1: AMP => Adenosine. AMP + H2O <=> Adenosine + Orthophosphate (R00183, EC 3.1.3.5). Catalysed by 5'/3'-nucleotidase: surE.
Step 4: Adenosine => Inosine. Adenosine + H2O <=> Inosine + Ammonia (R01560, EC 3.5.4.4). Catalysed by purine-nucleoside/S-methyl-5'-thioadenosine phosphorylase / adenosine deaminase: pgeF (M0R79_03940).
Step 5: Inosine <=> Hypoxanthine. Inosine + Orthophosphate <=> Hypoxanthine + alpha-D-Ribose 1-phosphate (R01863, EC 2.4.2.1). Catalysed by purine-nucleoside phosphorylase: M0R79_08090; purine-nucleoside phosphorylase: deoD (M0R79_07545); purine-nucleoside/S-methyl-5'-thioadenosine phosphorylase / adenosine deaminase: pgeF.
Step 6: Hypoxanthine => Xanthine. Reaction R01768 or R01769.
Step 7: Xanthine => Urate. Reaction R02103 or R02107.

Pyrimidine ribonucleotide biosynthesis, UMP => UDP/UTP,CDP/CTP (module M00052, partly present):
Step 1: UMP <=> UDP. ATP + UMP <=> ADP + UDP (R00158, EC 2.7.4.22). Catalysed by uridylate kinase: pyrH (M0R79_07355).
Step 2: UDP <=> UTP. ATP + UDP <=> ADP + UTP (R00156, EC 2.7.4.6). Catalysed by nucleoside-diphosphate kinase: ndk.
Step 3: UTP => CTP. Reaction R00571 or R00573.
Step 4: CTP <=> CDP. ATP + CDP <=> ADP + CTP (R00570, EC 2.7.4.6). Catalysed by nucleoside-diphosphate kinase: ndk.

Guanine ribonucleotide degradation, GMP => Urate (module M00959, partly present):
Step 1: GMP => Guanosine. GMP + H2O <=> Guanosine + Orthophosphate (R01227, EC 3.1.3.5). Catalysed by 5'/3'-nucleotidase: surE.
Step 2: Guanosine <=> Guanine. Guanosine + Orthophosphate <=> Guanine + alpha-D-Ribose 1-phosphate (R02147, EC 2.4.2.1). Catalysed by purine-nucleoside phosphorylase: M0R79_08090; purine-nucleoside phosphorylase: deoD; purine-nucleoside/S-methyl-5'-thioadenosine phosphorylase / adenosine deaminase: pgeF.
Step 3: Guanine => Xanthine. Reaction R01676.
Step 4: Xanthine => Urate. Reaction R02103 or R02107.

Further reactions:
- ADP <=> ATP. ATP + NDP <=> ADP + Nucleoside triphosphate (R00331, EC 2.7.4.6). Catalysed by nucleoside-diphosphate kinase: ndk.
- Hypoxanthine => IMP. IMP + Diphosphate <=> Hypoxanthine + 5-Phospho-alpha-D-ribose 1-diphosphate (R01132, EC 2.4.2.8). Catalysed by hypoxanthine phosphoribosyltransferase: hpt (M0R79_02270).
- dGMP => Deoxyguanosine. dGMP + H2O <=> Deoxyguanosine + Orthophosphate (R01968, EC 3.1.3.5). Catalysed by 5'/3'-nucleotidase: surE.
- Deoxyguanosine <=> Guanine. Deoxyguanosine + Orthophosphate <=> Guanine + 2-Deoxy-D-ribose 1-phosphate (R01969, EC 2.4.2.1). Catalysed by purine-nucleoside phosphorylase: M0R79_08090; purine-nucleoside phosphorylase: deoD.
- Guanine => GMP. GMP + Diphosphate <=> Guanine + 5-Phospho-alpha-D-ribose 1-diphosphate (R01229, EC 2.4.2.8). Catalysed by hypoxanthine phosphoribosyltransferase: hpt.
- dGMP <=> dGDP. ATP + dGMP <=> ADP + dGDP (R02090, EC 2.7.4.8). Catalysed by guanylate kinase: gmk.
- Uracil => UMP. UMP + Diphosphate <=> Uracil + 5-Phospho-alpha-D-ribose 1-diphosphate (R00966, EC 2.4.2.9). Catalysed by uracil phosphoribosyltransferase: upp (M0R79_06480); pyrimidine operon attenuation protein / uracil phosphoribosyltransferase: pyrR (M0R79_06825).
- UMP => Uridine. UMP + H2O <=> Uridine + Orthophosphate (R00963, EC 3.1.3.5). Catalysed by 5'/3'-nucleotidase: surE.
- Uridine => UMP. ATP + Uridine <=> ADP + UMP (R00964, EC 2.7.1.48). Catalysed by uridine kinase: udk (M0R79_06900).
- Uridine => UMP. GTP + Uridine <=> GDP + UMP (R00968, EC 2.7.1.48). Catalysed by uridine kinase: udk.
- CMP => Cytidine. CMP + H2O <=> Cytidine + Orthophosphate (R00511, EC 3.1.3.5). Catalysed by 5'/3'-nucleotidase: surE.
- Cytidine => CMP. ATP + Cytidine <=> ADP + CMP (R00513, EC 2.7.1.48). Catalysed by uridine kinase: udk.
- CMP <=> CDP. ATP + CMP <=> ADP + CDP (R00512, EC 2.7.4.25). Catalysed by CMP/dCMP kinase: cmk (M0R79_08055).
- Cytidine => CMP. GTP + Cytidine <=> GDP + CMP (R00517, EC 2.7.1.48). Catalysed by uridine kinase: udk.
- dCMP => dUMP. dCMP + H2O <=> dUMP + Ammonia (R01663, EC 3.5.4.12). Catalysed by dCMP deaminase: M0R79_07915.
- dUMP => dUDP. ATP + dUMP <=> ADP + dUDP (R02098, EC 2.7.4.9). Catalysed by dTMP kinase: tmk.
- dUMP => Deoxyuridine. dUMP + H2O <=> Deoxyuridine + Orthophosphate (R02102, EC 3.1.3.5). Catalysed by 5'/3'-nucleotidase: surE.
- dCMP => Deoxycytidine. dCMP + H2O <=> Deoxycytidine + Orthophosphate (R01664, EC 3.1.3.5). Catalysed by 5'/3'-nucleotidase: surE.
- dCMP <=> dCDP. ATP + dCMP <=> ADP + dCDP (R01665, EC 2.7.4.25). Catalysed by CMP/dCMP kinase: cmk.
- dTMP => Thymidine. dTMP + H2O <=> Thymidine + Orthophosphate (R01569, EC 3.1.3.5). Catalysed by 5'/3'-nucleotidase: surE.
- Adenosine <=> Adenine. Adenosine + Orthophosphate <=> Adenine + alpha-D-Ribose 1-phosphate (R01561, EC 2.4.2.1). Catalysed by purine-nucleoside phosphorylase: M0R79_08090; purine-nucleoside phosphorylase: deoD; purine-nucleoside/S-methyl-5'-thioadenosine phosphorylase / adenosine deaminase: pgeF.
- Xanthine => Xanthosine 5'-phosphate. Xanthosine 5'-phosphate + Diphosphate <=> Xanthine + 5-Phospho-alpha-D-ribose 1-diphosphate (R02142, EC 2.4.2.8). Catalysed by hypoxanthine phosphoribosyltransferase: hpt.
- Xanthosine 5'-phosphate => Xanthosine. Xanthosine 5'-phosphate + H2O <=> Xanthosine + Orthophosphate (R02719, EC 3.1.3.5). Catalysed by 5'/3'-nucleotidase: surE.
- Xanthosine <=> Xanthine. Xanthosine + Orthophosphate <=> Xanthine + alpha-D-Ribose 1-phosphate (R02297, EC 2.4.2.1). Catalysed by purine-nucleoside phosphorylase: M0R79_08090; purine-nucleoside phosphorylase: deoD.
- dIDP <=> dITP. ATP + dIDP <=> ADP + dITP (R03530, EC 2.7.4.6). Catalysed by nucleoside-diphosphate kinase: ndk.
- 2'-Deoxyinosine 5'-phosphate => Deoxyinosine. 2'-Deoxyinosine 5'-phosphate + H2O <=> Deoxyinosine + Orthophosphate (R12958, EC 3.1.3.5). Catalysed by 5'/3'-nucleotidase: surE.
- Deoxyinosine <=> Hypoxanthine. Deoxyinosine + Orthophosphate <=> Hypoxanthine + 2-Deoxy-D-ribose 1-phosphate (R02748, EC 2.4.2.1). Catalysed by purine-nucleoside phosphorylase: M0R79_08090; purine-nucleoside phosphorylase: deoD.
- IDP <=> ITP. ATP + IDP <=> ADP + ITP (R00722, EC 2.7.4.6). Catalysed by nucleoside-diphosphate kinase: ndk.
- dAMP => Deoxyadenosine. dAMP + H2O <=> Deoxyadenosine + Orthophosphate (R02088, EC 3.1.3.5). Catalysed by 5'/3'-nucleotidase: surE.
- Deoxyadenosine <=> Adenine. Deoxyadenosine + Orthophosphate <=> Adenine + 2-Deoxy-D-ribose 1-phosphate (R02557, EC 2.4.2.1). Catalysed by purine-nucleoside phosphorylase: M0R79_08090; purine-nucleoside phosphorylase: deoD.

Modules complete in this genome:
- Guanine ribonucleotide biosynthesis, IMP => GDP,GTP (M00050)
- Pyrimidine deoxyribonucleotide biosynthesis, UDP => dTTP (M00938)
